# O-Antigen nucleotide sugar biosynthesis - Undibacterium sp. YM2
KEGG pathway uny00541
Organism: Undibacterium sp. YM2 (Prokaryotes > Bacteria > Betaproteobacteria > Undibacterium)
Derived from the reference map by orthology, which does not show that the pathway is active here.
Only part of this genome's gene assignments is listed here.
Class: Metabolism > Glycan biosynthesis and metabolism

dTDP-L-Rha biosynthesis, Glc-1P => dTDP-L-Rha (module M00793, complete in this genome):
(1) D-Glucose 1-phosphate => dTDP-glucose. dTTP + D-Glucose 1-phosphate <=> Diphosphate + dTDP-glucose (R02328, EC 2.7.7.24). Catalysed by glucose-1-phosphate thymidylyltransferase: rmlA (UNDYM_4590).
(2) dTDP-glucose => dTDP-4-oxo-6-deoxy-D-glucose. dTDP-glucose <=> dTDP-4-oxo-6-deoxy-D-glucose + H2O (R06513, EC 4.2.1.46). Catalysed by dTDP-glucose 4,6-dehydratase: rfbB (UNDYM_4589).
(3) dTDP-4-oxo-6-deoxy-D-glucose <=> dTDP-4-dehydro-beta-L-rhamnose (R06514, EC 5.1.3.13). Catalysed by dTDP-4-dehydrorhamnose 3,5-epimerase: rfbC-2 (UNDYM_2257), rmlC (UNDYM_4591).
(4) dTDP-4-dehydro-beta-L-rhamnose => dTDP-L-rhamnose. Reaction R02777.

CMP-KDO biosynthesis, ribulose-5P => CMP-KDO (module M00063, complete in this genome):
(1) D-Ribulose 5-phosphate <=> D-Arabinose 5-phosphate. Reaction R01530.
(2) D-Arabinose 5-phosphate => 3-Deoxy-D-manno-octulosonate 8-phosphate. 3-Deoxy-D-manno-octulosonate 8-phosphate + Orthophosphate <=> Phosphoenolpyruvate + D-Arabinose 5-phosphate + H2O (R03254, EC 2.5.1.55). Catalysed by 2-dehydro-3-deoxyphosphooctonate aldolase (KDO 8-P synthase): kdsA (UNDYM_4607).
(3) 3-Deoxy-D-manno-octulosonate 8-phosphate => 3-Deoxy-D-manno-octulosonate. Reaction R03350.
(4) 3-Deoxy-D-manno-octulosonate => CMP-3-deoxy-D-manno-octulosonate. CTP + 3-Deoxy-D-manno-octulosonate <=> Diphosphate + CMP-3-deoxy-D-manno-octulosonate (R03351, EC 2.7.7.38). Catalysed by 3-deoxy-manno-octulosonate cytidylyltransferase (CMP-KDO synthetase): kdsB (UNDYM_1539).

CDP-Abe biosynthesis, Glc-1P => CDP-Abe (module M01030, partly present):
(1) D-Glucose 1-phosphate <=> CDP-glucose. CTP + D-Glucose 1-phosphate <=> Diphosphate + CDP-glucose (R00956, EC 2.7.7.33). Catalysed by glucose-1-phosphate cytidylyltransferase: rfbF (UNDYM_2255).
(2) CDP-glucose => CDP-4-dehydro-6-deoxy-D-glucose. CDP-glucose <=> CDP-4-dehydro-6-deoxy-D-glucose + H2O (R02426, EC 4.2.1.45). Catalysed by CDP-glucose 4,6-dehydratase: rfbG (UNDYM_2256).
(3) CDP-4-dehydro-6-deoxy-D-glucose => CDP-4-dehydro-3,6-dideoxy-D-glucose. Reaction R03391 or R03392.
(4) CDP-4-dehydro-3,6-dideoxy-D-glucose => CDP-abequose. Reaction R08711.

Further reactions:
- UDP-N-acetyl-alpha-D-glucosamine => UDP-2-acetamido-4-dehydro-2,6-dideoxyglucose. UDP-N-acetyl-alpha-D-glucosamine <=> UDP-2-acetamido-4-dehydro-2,6-dideoxyglucose + H2O (R10266, EC 4.2.1.135). Catalysed by UDP-N-acetylglucosamine 4,6-dehydratase: wbfY (UNDYM_4600).
- UDP-glucose => UDP-glucuronate. UDP-glucose + H2O + 2 NAD+ <=> UDP-glucuronate + 2 NADH + 2 H+ (R00286, EC 1.1.1.22). Catalysed by UDPglucose 6-dehydrogenase: udg2 (UNDYM_3572).
- Sedoheptulose 7-phosphate <=> D-glycero-beta-D-manno-Heptose 7-phosphate (R05645, EC 5.3.1.28). Catalysed by D-sedoheptulose 7-phosphate isomerase: gmhA (UNDYM_5228).
- D-glycero-beta-D-manno-Heptose 7-phosphate => D-glycero-beta-D-manno-Heptose 1,7-bisphosphate. ATP + D-glycero-beta-D-manno-Heptose 7-phosphate <=> ADP + D-glycero-beta-D-manno-Heptose 1,7-bisphosphate (R05646, EC 2.7.1.167). Catalysed by D-glycero-beta-D-manno-heptose-7-phosphate kinase: waaE (UNDYM_3571).
- Sedoheptulose 7-phosphate <=> D-glycero-alpha-D-manno-Heptose 7-phosphate (R09769, EC 5.3.1.28). Catalysed by D-sedoheptulose 7-phosphate isomerase: gmhA.
- GDP-mannose => GDP-4-dehydro-6-deoxy-D-mannose. GDP-mannose <=> GDP-4-dehydro-6-deoxy-D-mannose + H2O (R00888, EC 4.2.1.47). Catalysed by GDPmannose 4,6-dehydratase: gmd (UNDYM_5265).
- UDP-N-acetyl-alpha-D-glucosamine <=> UDP-N-acetyl-D-mannosamine (R00420, EC 5.1.3.14). Catalysed by UDP-N-acetylglucosamine 2-epimerase (non-hydrolysing): wecB (UNDYM_2132).
- D-Glucose 1-phosphate <=> UDP-glucose. UTP + D-Glucose 1-phosphate <=> Diphosphate + UDP-glucose (R00289, EC 2.7.7.9). Catalysed by UTP--glucose-1-phosphate uridylyltransferase: galU (UNDYM_2541).
- N-Acetyl-alpha-D-glucosamine 1-phosphate => UDP-N-acetyl-alpha-D-glucosamine. UTP + N-Acetyl-alpha-D-glucosamine 1-phosphate <=> Diphosphate + UDP-N-acetyl-alpha-D-glucosamine (R00416, EC 2.7.7.23). Catalysed by bifunctional UDP-N-acetylglucosamine pyrophosphorylase / glucosamine-1-phosphate N-acetyltransferase: glmU (UNDYM_0159).

Modules complete in this genome:
- CMP-KDO biosynthesis, ribulose-5P => CMP-KDO (M00063)
- dTDP-L-Rha biosynthesis, Glc-1P => dTDP-L-Rha (M00793)
- UDP-QuiNAc biosynthesis, UDP-GlcNAc => UDP-QuiNAc (M01009)
- GDP-6-deoxy-Tal biosynthesis, GDP-Man => GDP-6-deoxy-Tal (M01019)
